Valine, leucine, and isoleucine metabolism in Helicobacter pylori R056a
Subsystem of AGORA2 Helicobacter pylori R056a, a genome-scale metabolic model of Helicobacter pylori R056a, version 2.01. It holds 15 reactions and 8 genes.
Reactions are grouped by the subsystem they have in other AGORA2 strains.

- (S)-2-Aceto-2-hydroxybutanoate <-> (R)-3-Hydroxy-3-methyl-2-oxopentanoate in the cytoplasm. (S)-2-Aceto-2-hydroxybutanoate isomerase (EC 1.1.1.86, 5.4.99.3), encoded by OUS_RS05345 or WP_001207801.1 or WP_001207801.1 or OUS_RS05345.
- (R)-2,3-Dihydroxy-3-methylpentanoate + NADP+ <-> (R)-3-Hydroxy-3-methyl-2-oxopentanoate + H+ + NADPH in the cytoplasm. (R)-2,3-Dihydroxy-3-methylpentanoate:NADP+ oxidoreductase (EC 1.1.1.86), encoded by WP_001207801.1 or OUS_RS05345 or OUS_RS05345 or WP_001207801.1.
- H+ + 2 Pyruvate -> (S)-2-Acetolactate + CO2 in the cytoplasm. acetolactate synthase (EC 2.2.1.6), encoded by WP_000751312.1.
- (S)-2-Acetolactate <-> 2-Oxo-3-hydroxyisovalerate in the cytoplasm. (S)-2-Acetolactate isomerase (EC 5.4.99.3, 1.1.1.86), encoded by 1145118.3.602.peg.
- (R)-2,3-Dihydroxy-3-methylbutanoate + NADP+ <-> 2-Oxo-3-hydroxyisovalerate + H+ + NADPH in the cytoplasm. ketol-acid reductoisomerase (2,3-dihydroxy-3-methylbutanoate) (EC 1.1.1.86), encoded by 1145118.3.602.peg.
- (R)-2,3-Dihydroxy-3-methylbutanoate + NADP+ <-> (S)-2-Acetolactate + H+ + NADPH in the cytoplasm. ketol-acid reductoisomerase (2,3-dihydroxy-3-methylbutanoate) (EC 1.1.1.86), encoded by 1145118.3.602.peg.
- H+ + Pyruvate + Thiamine diphosphate -> CO2 + Hydroxy ethyl Thiamin diphosphate in the cytoplasm. pyruvatethiamin diphosphate acetaldehydetransferase (EC 2.2.1.6), encoded by WP_000751312.1.
- 2-Oxoglutarate + L-isoleucine <-> 3-methyl-2-oxopentanoate + L-glutamate in the cytoplasm. Isoleucine Transaminase (EC 2.6.1.42), encoded by 1145118.3.176_18.peg.
- 3-methyl-2-oxopentanoate + CoA + NAD+ -> 2-methylbutanoyl-CoA(4-) + CO2 + NADH in the cytoplasm. 2-oxoisovalerate dehydrogenase (acylating; 3-methyl-2-oxopentanoate) (EC 1.2.1.25), no gene assigned.
- 2-Oxoglutarate + L-leucine <-> 4-methyl-2-oxopentanoate + L-glutamate in the cytoplasm. Leucine Transaminase (EC 2.6.1.42, 2.6.1.6, 2.6.1.67), encoded by 1145118.3.176_18.peg.
- 4-methyl-2-oxopentanoate + CoA + NAD+ <-> CO2 + Isovaleryl-CoA + NADH in the cytoplasm. 2-oxoisovalerate dehydrogenase (acylating; 4-methyl-2-oxopentaoate) (EC 1.2.1.25), no gene assigned.
- 2-Oxoglutarate + L-valine <-> 3-methyl-2-oxobutanoate + L-glutamate in the cytoplasm. Valine Transaminase (EC 2.6.1.42, 2.6.1.6), encoded by 1145118.3.176_18.peg.
- (S)-2-Aceto-2-hydroxybutanoate + H+ + NADPH <-> (R)-2,3-Dihydroxy-3-methylpentanoate + NADP+ in the cytoplasm. ketol-acid reductoisomerase (2-Acetolactate) (EC 1.1.1.86), encoded by 1145118.3.602.peg.
- 2-methylacetoacetyl-CoA(4-) + CoA -> Acetyl-CoA + Propanoyl-CoA in the cytoplasm. 2-Methylacetyl-CoA thiolase (EC 2.3.1.16), encoded by OUS_RS07595.
- Acetoacetate + Succinyl-CoA <-> Acetoacetyl-CoA + Succinate in the cytoplasm. 3-oxoacid CoA-transferase (Succinyl-CoA: acetoacetate) (EC 2.8.3.5), encoded by OUS_RS07605 or OUS_RS07600.

Genes: WP_001207801.1, OUS_RS05345, WP_000751312.1, 1145118.3.602.peg, 1145118.3.176_18.peg, OUS_RS07595, OUS_RS07605, OUS_RS07600